SRR9206066.asm1 (Gibbons-Lab/2021_microbiome_course_data): Mannan Metabolism
Organism: an organism or community that the file does not name
7 reactions and 1 gene.
The model file names no subsystems; reactions are grouped by the subsystem or pathway that their identifiers have in BiGG, VMH, KEGG or MetaCyc, so a group may be only a fragment of its pathway.

reaction | equation | compartment | EC | gene rule | PMID
GALMAN4: Hydrolysis of galactomannan | Galactomannan(n=4 repeat units mannose, alpha-1,4 man) + 3 H2O => D-Galactose + 3 D-Mannose | cytosol | - | k141_49_18 | -
GALMAN6: Hydrolysis of galactomannan | Galactomannan(n=6 repeat units mannose, alpha-1,4 man) + 5 H2O => 2 D-Galactose + 4 D-Mannose | cytosol | - | k141_49_18 | -
GLCMAN4: Hydrolysis of glucomannan | Glucomannan (n=4 repeat units, glc beta-1,4 man) + 3 H2O => D-Glucose + 3 D-Mannose | cytosol | - | k141_49_18 | -
GLCMAN6: Hydrolysis of glucomannan | Glucomannan (n=6 repeat units, glc beta-1,4 man) + 5 H2O => 2 D-Glucose + 4 D-Mannose | cytosol | - | k141_49_18 | -
MANA3: Mannase | H2O + Mannotetraose => D-Mannose + Mannotriose (beta-1,4) | cytosol | - | k141_49_18 | -
MANA2: Mannase | H2O + Mannotriose (beta-1,4) => D-Mannose + Mannobiose (beta-1,4) | cytosol | - | k141_49_18 | -
MANA1: Mannase | H2O + Mannobiose (beta-1,4) => 2 D-Mannose | cytosol | - | k141_49_18 | -